A KEGG organism pathway
Organism: Aeromicrobium erythreum (Prokaryotes > Bacteria > Actinomycetota > Aeromicrobium)
The steps and any description are KEGG's general ones. This genome's genes are matched to them by orthology.

Reaction sequence 1
1. Pyruvate => (S)-2-Acetolactate. (S)-2-Acetolactate + CO2 <=> 2 Pyruvate (R00226, EC 2.2.1.6). Catalysed by acetolactate synthase I/II/III large subunit: AERYTH_07040; acetolactate synthase I/III small subunit: AERYTH_07045.
2. (S)-2-Acetolactate <=> 3-Hydroxy-3-methyl-2-oxobutanoic acid (R05071, EC 1.1.1.86). Catalysed by ketol-acid reductoisomerase: AERYTH_07050.
3. 3-Hydroxy-3-methyl-2-oxobutanoic acid => (R)-2,3-Dihydroxy-3-methylbutanoate. (R)-2,3-Dihydroxy-3-methylbutanoate + NADP+ <=> 3-Hydroxy-3-methyl-2-oxobutanoic acid + NADPH + H+ (R04440, EC 1.1.1.86). Catalysed by ketol-acid reductoisomerase: AERYTH_07050.
Alternative to steps 2-3: (S)-2-Acetolactate => (R)-2,3-Dihydroxy-3-methylbutanoate. (R)-2,3-Dihydroxy-3-methylbutanoate + NADP+ <=> (S)-2-Acetolactate + NADPH + H+ (R04439, EC 1.1.1.86). Catalysed by ketol-acid reductoisomerase: AERYTH_07050.
4. (R)-2,3-Dihydroxy-3-methylbutanoate => 3-Methyl-2-oxobutanoic acid. (R)-2,3-Dihydroxy-3-methylbutanoate <=> 3-Methyl-2-oxobutanoic acid + H2O (R04441, EC 4.2.1.9). Catalysed by dihydroxy-acid dehydratase: AERYTH_07030.
5. 3-Methyl-2-oxobutanoic acid <=> L-Valine. L-Valine + 2-Oxoglutarate <=> 3-Methyl-2-oxobutanoic acid + L-Glutamate (R01214, EC 2.6.1.42). Catalysed by branched-chain amino acid aminotransferase: AERYTH_07095, AERYTH_09985.
6. New starting compound: 2-Oxobutanoate => (S)-2-Aceto-2-hydroxybutanoate. Pyruvate + 2-Oxobutanoate <=> (S)-2-Aceto-2-hydroxybutanoate + CO2 (R08648, EC 2.2.1.6). Catalysed by acetolactate synthase I/II/III large subunit: AERYTH_07040; acetolactate synthase I/III small subunit: AERYTH_07045.
7. (S)-2-Aceto-2-hydroxybutanoate <=> (R)-3-Hydroxy-3-methyl-2-oxopentanoate (R05069, EC 1.1.1.86). Catalysed by ketol-acid reductoisomerase: AERYTH_07050.
8. (R)-3-Hydroxy-3-methyl-2-oxopentanoate => (R)-2,3-Dihydroxy-3-methylpentanoate. (R)-2,3-Dihydroxy-3-methylpentanoate + NADP+ <=> (R)-3-Hydroxy-3-methyl-2-oxopentanoate + NADPH + H+ (R05068, EC 1.1.1.86). Catalysed by ketol-acid reductoisomerase: AERYTH_07050.
9. (R)-2,3-Dihydroxy-3-methylpentanoate => (S)-3-Methyl-2-oxopentanoic acid. (R)-2,3-Dihydroxy-3-methylpentanoate <=> (S)-3-Methyl-2-oxopentanoic acid + H2O (R05070, EC 4.2.1.9). Catalysed by dihydroxy-acid dehydratase: AERYTH_07030.
10. (S)-3-Methyl-2-oxopentanoic acid <=> L-Isoleucine. L-Isoleucine + 2-Oxoglutarate <=> (S)-3-Methyl-2-oxopentanoic acid + L-Glutamate (R02199, EC 2.6.1.42). Catalysed by branched-chain amino acid aminotransferase: AERYTH_07095, AERYTH_09985.

Reaction sequence 2
1. L-Aspartate => 4-Phospho-L-aspartate. ATP + L-Aspartate <=> ADP + 4-Phospho-L-aspartate (R00480, EC 2.7.2.4). Catalysed by aspartate kinase: AERYTH_01550.
2. 4-Phospho-L-aspartate => L-Aspartate 4-semialdehyde. L-Aspartate 4-semialdehyde + Orthophosphate + NADP+ <=> 4-Phospho-L-aspartate + NADPH + H+ (R02291, EC 1.2.1.11). Catalysed by aspartate-semialdehyde dehydrogenase: AERYTH_01555.
3. L-Aspartate 4-semialdehyde => (2S,4S)-4-Hydroxy-2,3,4,5-tetrahydrodipicolinate. L-Aspartate 4-semialdehyde + Pyruvate <=> (2S,4S)-4-Hydroxy-2,3,4,5-tetrahydrodipicolinate + H2O (R10147, EC 4.3.3.7). Catalysed by 4-hydroxy-tetrahydrodipicolinate synthase: AERYTH_07735.
4. (2S,4S)-4-Hydroxy-2,3,4,5-tetrahydrodipicolinate => 2,3,4,5-Tetrahydrodipicolinate. 2,3,4,5-Tetrahydrodipicolinate + NAD+ + H2O <=> (2S,4S)-4-Hydroxy-2,3,4,5-tetrahydrodipicolinate + NADH + H+ (R04198, EC 1.17.1.8). Catalysed by 4-hydroxy-tetrahydrodipicolinate reductase: AERYTH_07675. Alternatively: 2,3,4,5-Tetrahydrodipicolinate + NADP+ + H2O <=> (2S,4S)-4-Hydroxy-2,3,4,5-tetrahydrodipicolinate + NADPH + H+ (R04199, EC 1.17.1.8). Catalysed by 4-hydroxy-tetrahydrodipicolinate reductase: AERYTH_07675.
5. 2,3,4,5-Tetrahydrodipicolinate => N-Succinyl-2-L-amino-6-oxoheptanedioate. Succinyl-CoA + 2,3,4,5-Tetrahydrodipicolinate + H2O <=> CoA + N-Succinyl-2-L-amino-6-oxoheptanedioate (R04365, EC 2.3.1.117). Catalysed by 2,3,4,5-tetrahydropyridine-2,6-dicarboxylate N-succinyltransferase: AERYTH_05655.
6. N-Succinyl-2-L-amino-6-oxoheptanedioate => N-Succinyl-LL-2,6-diaminoheptanedioate. N-Succinyl-LL-2,6-diaminoheptanedioate + 2-Oxoglutarate <=> N-Succinyl-2-L-amino-6-oxoheptanedioate + L-Glutamate (R04475, EC 2.6.1.17). Catalysed by acetylornithine/N-succinyldiaminopimelate aminotransferase: AERYTH_08485; N-succinyldiaminopimelate aminotransferase: AERYTH_13760.
7. N-Succinyl-LL-2,6-diaminoheptanedioate => LL-2,6-Diaminoheptanedioate. N-Succinyl-LL-2,6-diaminoheptanedioate + H2O <=> Succinate + LL-2,6-Diaminoheptanedioate (R02734, EC 3.5.1.18). Catalysed by succinyl-diaminopimelate desuccinylase: AERYTH_05680.
8. LL-2,6-Diaminoheptanedioate <=> meso-2,6-Diaminoheptanedioate (R02735, EC 5.1.1.7). Catalysed by diaminopimelate epimerase: AERYTH_07900.
9. meso-2,6-Diaminoheptanedioate => L-Lysine. meso-2,6-Diaminoheptanedioate <=> L-Lysine + CO2 (R00451, EC 4.1.1.20). Catalysed by diaminopimelate decarboxylase: AERYTH_06600.

Reaction sequence 3 (genes listed for only part of it)
1. L-Aspartate => 4-Phospho-L-aspartate. Reaction R00480 (AERYTH_01550), as in step 1 of reaction sequence 2.
2. 4-Phospho-L-aspartate => L-Aspartate 4-semialdehyde. Reaction R02291 (AERYTH_01555), as in step 2 of reaction sequence 2.
3. L-Aspartate 4-semialdehyde => L-Homoserine. L-Homoserine + NAD+ <=> L-Aspartate 4-semialdehyde + NADH + H+ (R01773, EC 1.1.1.3). Catalysed by homoserine dehydrogenase: AERYTH_06630. Alternatively: L-Homoserine + NADP+ <=> L-Aspartate 4-semialdehyde + NADPH + H+ (R01775, EC 1.1.1.3). Catalysed by homoserine dehydrogenase: AERYTH_06630.
4. L-Homoserine => O-Succinyl-L-homoserine. Succinyl-CoA + L-Homoserine <=> CoA + O-Succinyl-L-homoserine (R01777, EC 2.3.1.46). Catalysed by homoserine O-acetyltransferase/O-succinyltransferase: AERYTH_00270.
5. O-Succinyl-L-homoserine => L-Cystathionine. O-Succinyl-L-homoserine + L-Cysteine <=> L-Cystathionine + Succinate (R03260, EC 2.5.1.48). Catalysed by cystathionine gamma-synthase: AERYTH_10145, AERYTH_11340.
6. From the product of step 3: L-Homoserine => O-Phospho-L-homoserine. ATP + L-Homoserine <=> ADP + O-Phospho-L-homoserine (R01771, EC 2.7.1.39). Catalysed by homoserine kinase: AERYTH_06640.
7. O-Phospho-L-homoserine => L-Cystathionine. Reaction R13363. No gene is listed for this step.
8. L-Cystathionine => L-Homocysteine. L-Cystathionine + H2O <=> L-Homocysteine + Ammonia + Pyruvate (R01286, EC 4.4.1.13). Catalysed by cysteine-S-conjugate beta-lyase: AERYTH_15220.
9. L-Homocysteine => L-Methionine. 5-Methyltetrahydrofolate + L-Homocysteine <=> Tetrahydrofolate + L-Methionine (R00946, EC 2.1.1.13). Catalysed by 5-methyltetrahydrofolate--homocysteine methyltransferase: AERYTH_09010.

Reaction sequence 4
1. L-Glutamate => N-Acetyl-L-glutamate. Acetyl-CoA + L-Glutamate <=> CoA + N-Acetyl-L-glutamate (R00259, EC 2.3.1.1). Catalysed by glutamate N-acetyltransferase / amino-acid N-acetyltransferase: AERYTH_08475; N-acetylglutamate synthase: AERYTH_04150.
2. N-Acetyl-L-glutamate => N-Acetyl-L-glutamate 5-phosphate. ATP + N-Acetyl-L-glutamate <=> ADP + N-Acetyl-L-glutamate 5-phosphate (R02649, EC 2.7.2.8). Catalysed by acetylglutamate kinase: AERYTH_08480.
3. N-Acetyl-L-glutamate 5-phosphate => N-Acetyl-L-glutamate 5-semialdehyde. N-Acetyl-L-glutamate 5-semialdehyde + Orthophosphate + NADP+ <=> N-Acetyl-L-glutamate 5-phosphate + NADPH + H+ (R03443, EC 1.2.1.38). Catalysed by N-acetyl-gamma-glutamyl-phosphate reductase: AERYTH_08470.
4. N-Acetyl-L-glutamate 5-semialdehyde => N-Acetylornithine. N-Acetylornithine + 2-Oxoglutarate <=> N-Acetyl-L-glutamate 5-semialdehyde + L-Glutamate (R02283, EC 2.6.1.11). Catalysed by acetylornithine/N-succinyldiaminopimelate aminotransferase: AERYTH_08485.
5. N-Acetylornithine => L-Ornithine. N-Acetylornithine + H2O <=> Acetate + L-Ornithine (R00669, EC 3.5.1.16). Catalysed by acetylornithine deacetylase: AERYTH_00445. Alternatively: N-Acetylornithine + L-Glutamate <=> L-Ornithine + N-Acetyl-L-glutamate (R02282, EC 2.3.1.35). Catalysed by glutamate N-acetyltransferase / amino-acid N-acetyltransferase: AERYTH_08475.

Reaction sequence 5
1. Glycerone phosphate <=> D-Glyceraldehyde 3-phosphate. D-Glyceraldehyde 3-phosphate <=> Glycerone phosphate (R01015, EC 5.3.1.1). Catalysed by triosephosphate isomerase (TIM): AERYTH_09420.
2. D-Glyceraldehyde 3-phosphate <=> 3-Phospho-D-glyceroyl phosphate. D-Glyceraldehyde 3-phosphate + Orthophosphate + NAD+ <=> 3-Phospho-D-glyceroyl phosphate + NADH + H+ (R01061, EC 1.2.1.12). Catalysed by glyceraldehyde 3-phosphate dehydrogenase (phosphorylating): AERYTH_09430.
3. 3-Phospho-D-glyceroyl phosphate <=> 3-Phospho-D-glycerate. ATP + 3-Phospho-D-glycerate <=> ADP + 3-Phospho-D-glyceroyl phosphate (R01512, EC 2.7.2.3). Catalysed by phosphoglycerate kinase: pgk (AERYTH_09425).
4. 3-Phospho-D-glycerate <=> 2-Phospho-D-glycerate. 2-Phospho-D-glycerate <=> 3-Phospho-D-glycerate (R01518, EC 5.4.2.11). Catalysed by 2,3-bisphosphoglycerate-dependent phosphoglycerate mutase: AERYTH_01755.
5. 2-Phospho-D-glycerate <=> Phosphoenolpyruvate. 2-Phospho-D-glycerate <=> Phosphoenolpyruvate + H2O (R00658, EC 4.2.1.11). Catalysed by enolase 1/2/3: eno (AERYTH_13175).
6. Phosphoenolpyruvate => Pyruvate. ATP + Pyruvate <=> ADP + Phosphoenolpyruvate (R00200, EC 2.7.1.40). Catalysed by pyruvate kinase: AERYTH_10320.

Reaction sequence 6
1. D-Fructose 6-phosphate + D-Glyceraldehyde 3-phosphate <=> D-Erythrose 4-phosphate + D-Xylulose 5-phosphate (R01067, EC 2.2.1.1). Catalysed by transketolase: AERYTH_09380.
2. D-Erythrose 4-phosphate + D-Fructose 6-phosphate <=> Sedoheptulose 7-phosphate + D-Glyceraldehyde 3-phosphate. Sedoheptulose 7-phosphate + D-Glyceraldehyde 3-phosphate <=> D-Erythrose 4-phosphate + D-Fructose 6-phosphate (R08575, EC 2.2.1.2). Catalysed by transaldolase: AERYTH_09385.
3. Sedoheptulose 7-phosphate + D-Glyceraldehyde 3-phosphate <=> D-Ribose 5-phosphate + D-Xylulose 5-phosphate (R01641, EC 2.2.1.1). Catalysed by transketolase: AERYTH_09380.
4. D-Xylulose 5-phosphate <=> D-Ribulose 5-phosphate. D-Ribulose 5-phosphate <=> D-Xylulose 5-phosphate (R01529, EC 5.1.3.1). Catalysed by ribulose-phosphate 3-epimerase: AERYTH_08375.
5. D-Ribulose 5-phosphate <=> D-Ribose 5-phosphate. D-Ribose 5-phosphate <=> D-Ribulose 5-phosphate (R01056, EC 5.3.1.6). Catalysed by ribose 5-phosphate isomerase B: AERYTH_04450.

Reaction sequence 7
1. 3-Phospho-D-glycerate <=> 3-Phosphonooxypyruvate. 3-Phospho-D-glycerate + NAD+ <=> 3-Phosphonooxypyruvate + NADH + H+ (R01513, EC 1.1.1.95). Catalysed by D-3-phosphoglycerate dehydrogenase / 2-oxoglutarate reductase: AERYTH_16855.
2. 3-Phosphonooxypyruvate <=> O-Phospho-L-serine. O-Phospho-L-serine + 2-Oxoglutarate <=> 3-Phosphonooxypyruvate + L-Glutamate (R04173, EC 2.6.1.52). Catalysed by phosphoserine aminotransferase: AERYTH_13220.
3. O-Phospho-L-serine => L-Serine. O-Phospho-L-serine + H2O <=> L-Serine + Orthophosphate (R00582, EC 3.1.3.3). Catalysed by phosphoserine phosphatase: AERYTH_09255.

Reaction sequence 8
1. Oxaloacetate + Acetyl-CoA => Citrate. Citrate + CoA <=> Acetyl-CoA + H2O + Oxaloacetate (R00351, EC 2.3.3.1). Catalysed by citrate synthase: AERYTH_12580, AERYTH_13455.
2. Citrate => Isocitrate. Citrate <=> cis-Aconitate + H2O (R01325, EC 4.2.1.3). Catalysed by aconitate hydratase: acnA (AERYTH_08350). Then: Isocitrate <=> cis-Aconitate + H2O (R01900, EC 4.2.1.3). Catalysed by aconitate hydratase: acnA. Alternatively: Citrate <=> Isocitrate (R01324, EC 4.2.1.3). Catalysed by aconitate hydratase: acnA.
3. Isocitrate => 2-Oxoglutarate. Isocitrate + NADP+ <=> Oxalosuccinate + NADPH + H+ (R01899, EC 1.1.1.42). Catalysed by isocitrate dehydrogenase: AERYTH_03940. Then: Oxalosuccinate <=> 2-Oxoglutarate + CO2 (R00268, EC 1.1.1.42). Catalysed by isocitrate dehydrogenase: AERYTH_03940. Alternatively: Isocitrate + NADP+ <=> 2-Oxoglutarate + CO2 + NADPH + H+ (R00267, EC 1.1.1.42). Catalysed by isocitrate dehydrogenase: AERYTH_03940.

Reaction sequence 9
1. L-Glutamate => L-Glutamyl 5-phosphate. ATP + L-Glutamate <=> ADP + L-Glutamyl 5-phosphate (R00239, EC 2.7.2.11). Catalysed by glutamate 5-kinase: AERYTH_11975.
2. L-Glutamyl 5-phosphate => L-Glutamate 5-semialdehyde. L-Glutamate 5-semialdehyde + Orthophosphate + NADP+ <=> L-Glutamyl 5-phosphate + NADPH + H+ (R03313, EC 1.2.1.41). Catalysed by glutamate-5-semialdehyde dehydrogenase: AERYTH_11965.
3. L-Glutamate 5-semialdehyde => (S)-1-Pyrroline-5-carboxylate. L-Glutamate 5-semialdehyde <=> (S)-1-Pyrroline-5-carboxylate + H2O (R03314). Non-enzymatic.
4. (S)-1-Pyrroline-5-carboxylate => L-Proline. L-Proline + NADP+ <=> (S)-1-Pyrroline-5-carboxylate + NADPH + H+ (R01251, EC 1.5.1.2). Catalysed by pyrroline-5-carboxylate reductase: AERYTH_03065.

Reaction sequence 10
1. Carbamoyl phosphate + L-Ornithine => L-Citrulline. Carbamoyl phosphate + L-Ornithine <=> Orthophosphate + L-Citrulline (R01398, EC 2.1.3.3). Catalysed by ornithine carbamoyltransferase: AERYTH_08490.
2. L-Citrulline + L-Aspartate => N-(L-Arginino)succinate. ATP + L-Citrulline + L-Aspartate <=> AMP + Diphosphate + N-(L-Arginino)succinate (R01954, EC 6.3.4.5). Catalysed by argininosuccinate synthase: AERYTH_08465.
3. N-(L-Arginino)succinate => L-Arginine + Fumarate. N-(L-Arginino)succinate <=> Fumarate + L-Arginine (R01086, EC 4.3.2.1). Catalysed by argininosuccinate lyase: AERYTH_08500.

Reaction sequence 11 (genes listed for only part of it)
1. 5-Phospho-alpha-D-ribose 1-diphosphate => 1-(5-Phospho-D-ribosyl)-ATP. 1-(5-Phospho-D-ribosyl)-ATP + Diphosphate <=> ATP + 5-Phospho-alpha-D-ribose 1-diphosphate (R01071, EC 2.4.2.17). Catalysed by ATP phosphoribosyltransferase: AERYTH_08405.
2. 1-(5-Phospho-D-ribosyl)-ATP => Phosphoribosyl-AMP. 1-(5-Phospho-D-ribosyl)-ATP + H2O <=> Phosphoribosyl-AMP + Diphosphate (R04035, EC 3.6.1.31). Catalysed by phosphoribosyl-ATP pyrophosphohydrolase: hisE (AERYTH_08400).
3. Phosphoribosyl-AMP => 5-(5-Phospho-D-ribosylaminoformimino)-1-(5-phosphoribosyl)-imidazole-4-carboxamide. Phosphoribosyl-AMP + H2O <=> 5-(5-Phospho-D-ribosylaminoformimino)-1-(5-phosphoribosyl)-imidazole-4-carboxamide (R04037, EC 3.5.4.19). Catalysed by phosphoribosyl-AMP cyclohydrolase: AERYTH_10395.
4. 5-(5-Phospho-D-ribosylaminoformimino)-1-(5-phosphoribosyl)-imidazole-4-carboxamide <=> N-(5'-Phospho-D-1'-ribulosylformimino)-5-amino-1-(5''-phospho-D-ribosyl)-4-imidazolecarboxamide (R04640, EC 5.3.1.16). Catalysed by phosphoribosyl isomerase A: AERYTH_10425.
5. N-(5'-Phospho-D-1'-ribulosylformimino)-5-amino-1-(5''-phospho-D-ribosyl)-4-imidazolecarboxamide => D-erythro-1-(Imidazol-4-yl)glycerol 3-phosphate. N-(5'-Phospho-D-1'-ribulosylformimino)-5-amino-1-(5''-phospho-D-ribosyl)-4-imidazolecarboxamide + L-Glutamine <=> D-erythro-1-(Imidazol-4-yl)glycerol 3-phosphate + 1-(5'-Phosphoribosyl)-5-amino-4-imidazolecarboxamide + L-Glutamate (R04558, EC 4.3.2.10). Catalysed by imidazole glycerol-phosphate synthase subunit HisF: AERYTH_10410; imidazole glycerol-phosphate synthase subunit HisH: AERYTH_10430.
6. D-erythro-1-(Imidazol-4-yl)glycerol 3-phosphate => 3-(Imidazol-4-yl)-2-oxopropyl phosphate. D-erythro-1-(Imidazol-4-yl)glycerol 3-phosphate <=> 3-(Imidazol-4-yl)-2-oxopropyl phosphate + H2O (R03457, EC 4.2.1.19). Catalysed by imidazoleglycerol-phosphate dehydratase: AERYTH_10435.
7. 3-(Imidazol-4-yl)-2-oxopropyl phosphate => L-Histidinol phosphate. L-Histidinol phosphate + 2-Oxoglutarate <=> 3-(Imidazol-4-yl)-2-oxopropyl phosphate + L-Glutamate (R03243, EC 2.6.1.9). Catalysed by histidinol-phosphate aminotransferase: AERYTH_00515, AERYTH_10440.
8. L-Histidinol phosphate => L-Histidinol. Reaction R03013. No gene is listed for this step.
9. L-Histidinol => L-Histidinal. L-Histidinol + NAD+ <=> L-Histidinal + NADH + H+ (R03012, EC 1.1.1.23). Catalysed by histidinol dehydrogenase: AERYTH_10445.
10. L-Histidinal => L-Histidine. L-Histidinal + H2O + NAD+ <=> L-Histidine + NADH + H+ (R01163, EC 1.1.1.23). Catalysed by histidinol dehydrogenase: AERYTH_10445.

Reaction sequence 12 (genes listed for only part of it)
1. Phosphoenolpyruvate + D-Erythrose 4-phosphate => 2-Dehydro-3-deoxy-D-arabino-heptonate 7-phosphate. Phosphoenolpyruvate + D-Erythrose 4-phosphate + H2O <=> 2-Dehydro-3-deoxy-D-arabino-heptonate 7-phosphate + Orthophosphate (R01826, EC 2.5.1.54). Catalysed by 3-deoxy-7-phosphoheptulonate synthase: AERYTH_10635.
2. 2-Dehydro-3-deoxy-D-arabino-heptonate 7-phosphate => 3-Dehydroquinate. 2-Dehydro-3-deoxy-D-arabino-heptonate 7-phosphate <=> 3-Dehydroquinate + Orthophosphate (R03083, EC 4.2.3.4). Catalysed by 3-dehydroquinate synthase: AERYTH_09715.
3. 3-Dehydroquinate => 3-Dehydroshikimate. 3-Dehydroquinate <=> 3-Dehydroshikimate + H2O (R03084, EC 4.2.1.10). Catalysed by 3-dehydroquinate dehydratase II: AERYTH_15115.
4. 3-Dehydroshikimate => Shikimate. Reaction R02413. No gene is listed for this step.
5. Shikimate => Shikimate 3-phosphate. ATP + Shikimate <=> ADP + Shikimate 3-phosphate (R02412, EC 2.7.1.71). Catalysed by shikimate kinase: AERYTH_09720.
6. Shikimate 3-phosphate => 5-O-(1-Carboxyvinyl)-3-phosphoshikimate. Phosphoenolpyruvate + Shikimate 3-phosphate <=> Orthophosphate + 5-O-(1-Carboxyvinyl)-3-phosphoshikimate (R03460, EC 2.5.1.19). Catalysed by 3-phosphoshikimate 1-carboxyvinyltransferase: AERYTH_06440.
7. 5-O-(1-Carboxyvinyl)-3-phosphoshikimate => Chorismate. 5-O-(1-Carboxyvinyl)-3-phosphoshikimate <=> Chorismate + Orthophosphate (R01714, EC 4.2.3.5). Catalysed by chorismate synthase: AERYTH_09725.

Reaction sequence 13 (genes listed for only part of it)
1. Chorismate => Anthranilate. Reaction R00985 or R00986. No gene is listed for this step.
2. Anthranilate => N-(5-Phospho-D-ribosyl)anthranilate. N-(5-Phospho-D-ribosyl)anthranilate + Diphosphate <=> Anthranilate + 5-Phospho-alpha-D-ribose 1-diphosphate (R01073, EC 2.4.2.18). Catalysed by anthranilate phosphoribosyltransferase: AERYTH_10710.
3. N-(5-Phospho-D-ribosyl)anthranilate <=> 1-(2-Carboxyphenylamino)-1-deoxy-D-ribulose 5-phosphate (R03509, EC 5.3.1.24). Catalysed by phosphoribosyl isomerase A: AERYTH_10425.
4. 1-(2-Carboxyphenylamino)-1-deoxy-D-ribulose 5-phosphate => Indoleglycerol phosphate. 1-(2-Carboxyphenylamino)-1-deoxy-D-ribulose 5-phosphate <=> Indoleglycerol phosphate + CO2 + H2O (R03508, EC 4.1.1.48). Catalysed by indole-3-glycerol phosphate synthase: AERYTH_10355.
5. Indoleglycerol phosphate => L-Tryptophan. L-Serine + Indoleglycerol phosphate <=> L-Tryptophan + D-Glyceraldehyde 3-phosphate + H2O (R02722, EC 4.2.1.20). Catalysed by tryptophan synthase alpha chain: AERYTH_10345; tryptophan synthase beta chain: AERYTH_10350.

Reaction sequence 14
1. Chorismate <=> Prephenate (R01715, EC 5.4.99.5). Catalysed by chorismate mutase: AERYTH_13905.
2. Prephenate => Phenylpyruvate. Prephenate <=> Phenylpyruvate + H2O + CO2 (R01373, EC 4.2.1.51). Catalysed by prephenate dehydratase: AERYTH_04000.
3. Phenylpyruvate => L-Phenylalanine. L-Phenylalanine + 2-Oxoglutarate <=> Phenylpyruvate + L-Glutamate (R00694, EC 2.6.1.9). Catalysed by histidinol-phosphate aminotransferase: AERYTH_00515, AERYTH_10440.

Reaction sequence 15
1. Chorismate => Prephenate. Reaction R01715 (AERYTH_13905), as in step 1 of reaction sequence 14.
2. Prephenate => 3-(4-Hydroxyphenyl)pyruvate. Prephenate + NAD+ <=> 3-(4-Hydroxyphenyl)pyruvate + CO2 + NADH + H+ (R01728, EC 1.3.1.12). Catalysed by prephenate dehydrogenase: AERYTH_12290.
3. 3-(4-Hydroxyphenyl)pyruvate => L-Tyrosine. L-Tyrosine + 2-Oxoglutarate <=> 3-(4-Hydroxyphenyl)pyruvate + L-Glutamate (R00734, EC 2.6.1.9). Catalysed by histidinol-phosphate aminotransferase: AERYTH_00515, AERYTH_10440.

Reaction sequence 16 (genes listed for only part of it)
1. Pyruvate => (R)-2-Methylmalate. Reaction R07399. No gene is listed for this step.
2. (R)-2-Methylmalate => 2-Methylmaleate. (R)-2-Methylmalate <=> 2-Methylmaleate + H2O (R03896, EC 4.2.1.35). Catalysed by 3-isopropylmalate/(R)-2-methylmalate dehydratase large subunit: AERYTH_11365; 3-isopropylmalate/(R)-2-methylmalate dehydratase small subunit: AERYTH_11360.
3. 2-Methylmaleate => D-erythro-3-Methylmalate. 2-Methylmaleate + H2O <=> D-erythro-3-Methylmalate (R03898, EC 4.2.1.35). Catalysed by 3-isopropylmalate/(R)-2-methylmalate dehydratase large subunit: AERYTH_11365; 3-isopropylmalate/(R)-2-methylmalate dehydratase small subunit: AERYTH_11360.
4. D-erythro-3-Methylmalate => 2-Oxobutanoate. 2-Oxobutanoate + CO2 + NADH + H+ <=> D-erythro-3-Methylmalate + NAD+ (R00994, EC 1.1.1.85). Catalysed by 3-isopropylmalate dehydrogenase: AERYTH_07090.

Reaction sequence 17 (genes listed for only part of it)
1. D-Ribulose 5-phosphate + Formaldehyde <=> D-arabino-Hex-3-ulose 6-phosphate. Reaction R05338. No gene is listed for this step.
2. D-arabino-Hex-3-ulose 6-phosphate <=> D-Fructose 6-phosphate. Reaction R05339. No gene is listed for this step.
3. D-Fructose 6-phosphate <=> D-Fructose 1,6-bisphosphate. ATP + D-Fructose 6-phosphate <=> ADP + D-Fructose 1,6-bisphosphate (R00756, EC 2.7.1.11). Catalysed by 6-phosphofructokinase 1: AERYTH_00285.
4. D-Fructose 1,6-bisphosphate <=> D-Glyceraldehyde 3-phosphate. D-Fructose 1,6-bisphosphate <=> Glycerone phosphate + D-Glyceraldehyde 3-phosphate (R01068, EC 4.1.2.13). Catalysed by fructose-bisphosphate aldolase, class II: AERYTH_13720.

Further reactions
N-Acetyl-L-citrulline => L-Citrulline. N-Acetyl-L-citrulline + H2O <=> Acetate + L-Citrulline (R09107, EC 3.5.1.16). Catalysed by acetylornithine deacetylase: AERYTH_00445.
L-Threonine => 2-Oxobutanoate. L-Threonine <=> 2-Oxobutanoate + Ammonia (R00996, EC 4.3.1.19). Catalysed by threonine dehydratase: AERYTH_02880, AERYTH_12895.
L-Methionine => S-Adenosyl-L-methionine. Orthophosphate + Diphosphate + S-Adenosyl-L-methionine <=> ATP + L-Methionine + H2O (R00177, EC 2.5.1.6). Catalysed by S-adenosylmethionine synthetase: AERYTH_09605.
O-Phospho-L-homoserine => L-Threonine. O-Phospho-L-homoserine + H2O <=> L-Threonine + Orthophosphate (R01466, EC 4.2.3.1). Catalysed by threonine synthase: AERYTH_02285, AERYTH_06635.
L-Arogenate => L-Phenylalanine. L-Arogenate <=> L-Phenylalanine + H2O + CO2 (R00691, EC 4.2.1.51). Catalysed by prephenate dehydratase: AERYTH_04000.
O-Acetyl-L-serine + Hydrogen sulfide => L-Cysteine. O-Acetyl-L-serine + Hydrogen sulfide <=> L-Cysteine + Acetate (R00897, EC 2.5.1.47). Catalysed by cysteine synthase: AERYTH_03195.
L-Serine + L-Homocysteine => L-Cystathionine. L-Serine + L-Homocysteine <=> L-Cystathionine + H2O (R01290, EC 4.2.1.22). Catalysed by cystathionine beta-synthase: AERYTH_10140.
D-Ribose 5-phosphate => 5-Phospho-alpha-D-ribose 1-diphosphate. ATP + D-Ribose 5-phosphate <=> AMP + 5-Phospho-alpha-D-ribose 1-diphosphate (R01049, EC 2.7.6.1). Catalysed by ribose-phosphate pyrophosphokinase: AERYTH_04785, AERYTH_05545.
3-Methyl-2-oxobutanoic acid => alpha-Isopropylmalate. alpha-Isopropylmalate + CoA <=> Acetyl-CoA + 3-Methyl-2-oxobutanoic acid + H2O (R01213, EC 2.3.3.13). Catalysed by 2-isopropylmalate synthase: AERYTH_07185, AERYTH_11490.
alpha-Isopropylmalate => (2R,3S)-3-Isopropylmalate. (2R,3S)-3-Isopropylmalate <=> alpha-Isopropylmalate (R10170, EC 4.2.1.33). Catalysed by 3-isopropylmalate/(R)-2-methylmalate dehydratase large subunit: AERYTH_11365; 3-isopropylmalate/(R)-2-methylmalate dehydratase small subunit: AERYTH_11360.
(2R,3S)-3-Isopropylmalate => 4-Methyl-2-oxopentanoate. (2R,3S)-3-Isopropylmalate + NAD+ <=> 4-Methyl-2-oxopentanoate + CO2 + NADH + H+ (R10052, EC 1.1.1.85). Catalysed by 3-isopropylmalate dehydrogenase: AERYTH_07090.
L-Glutamate => L-Glutamine. ATP + L-Glutamate + Ammonia <=> ADP + Orthophosphate + L-Glutamine (R00253, EC 6.3.1.2). Catalysed by glutamine synthetase: AERYTH_01970, AERYTH_10895, AERYTH_11065.
L-Glutamine => L-Glutamate. 2 L-Glutamate + NADP+ <=> L-Glutamine + 2-Oxoglutarate + NADPH + H+ (R00114, EC 1.4.1.13). Catalysed by glutamate synthase (NADPH) large chain: AERYTH_10330; glutamate synthase (NADPH) small chain: gltD (AERYTH_10325).
Glycine <=> L-Serine. 5,10-Methylenetetrahydrofolate + Glycine + H2O <=> Tetrahydrofolate + L-Serine (R00945, EC 2.1.2.1). Catalysed by glycine hydroxymethyltransferase: AERYTH_00220.
L-Serine => Pyruvate. L-Serine <=> Pyruvate + Ammonia (R00220, EC 4.3.1.19). Catalysed by threonine dehydratase: AERYTH_02880, AERYTH_12895.
2-Oxoglutarate <=> L-Glutamate. L-Alanine + 2-Oxoglutarate <=> Pyruvate + L-Glutamate (R00258, EC 2.6.1.2). Catalysed by alanine-synthesizing transaminase: AERYTH_10480.
(S)-1-Pyrroline-5-carboxylate => L-Proline. L-Proline + NAD+ <=> (S)-1-Pyrroline-5-carboxylate + NADH + H+ (R01248, EC 1.5.1.2). Catalysed by pyrroline-5-carboxylate reductase: AERYTH_03065.
O-Phospho-L-serine => L-Cysteine. O-Phospho-L-serine + Hydrogen sulfide <=> L-Cysteine + Orthophosphate (R07274, EC 2.5.1.47). Catalysed by cysteine synthase: AERYTH_03195.
L-Phenylalanine => L-Tyrosine. Tetrahydrobiopterin + L-Phenylalanine + Oxygen <=> Dihydrobiopterin + L-Tyrosine + H2O (R01795, EC 1.14.16.1). Catalysed by phenylalanine-4-hydroxylase: AERYTH_01875.
L-Histidinol => L-Histidine. L-Histidinol + 2 NAD+ + H2O <=> L-Histidine + 2 NADH + 2 H+ (R01158, EC 1.1.1.23). Catalysed by histidinol dehydrogenase: AERYTH_10445.
L-Leucine <=> 4-Methyl-2-oxopentanoate. L-Leucine + 2-Oxoglutarate <=> 4-Methyl-2-oxopentanoate + L-Glutamate (R01090, EC 2.6.1.42). Catalysed by branched-chain amino acid aminotransferase: AERYTH_07095, AERYTH_09985.

This pathway is Biosynthesis of amino acids - Aeromicrobium erythreum.
KEGG pathway aer01230
Class: Pathway map

This map presents a modular architecture of the biosynthesis pathways of twenty amino acids, which may be viewed as consisting of the core part and its extensions. The core part is the KEGG module for conversion of three-carbon compounds from glyceraldehyde-3P to pyruvate, together with the pathways around serine and glycine. This KEGG module is the most conserved one in the KEGG MODULE database and is found in almost all the completely sequenced genomes. The extensions are the pathways containing the reaction modules RM001, RM033, RM032, and RM002 for biosynthesis of branched-chain amino acids (left) and basic amino acids (bottom), and the pathways for biosynthesis of histidine and aromatic amino acids (top right). It is interesting to note that the so-called essential amino acids that cannot be synthesized in human and other organisms generally appear in these extensions. Furthermore, the bottom extension of basic amino acids appears to be most divergent containing multiple pathways for lysine biosynthesis and multiple gene sets for arginine biosynthesis.

Modules complete in this genome
Valine/isoleucine biosynthesis, pyruvate => valine / 2-oxobutanoate => isoleucine (M00019)
Serine biosynthesis, glycerate-3P => serine (M00020)
Ornithine biosynthesis, glutamate => ornithine (M00028)
Citrate cycle, first carbon oxidation, oxaloacetate => 2-oxoglutarate (M00010)
Glycolysis, core module involving three-carbon compounds (M00002)
PRPP biosynthesis, ribose-5P => PRPP (M00005)
Pentose phosphate pathway, non-oxidative phase, fructose-6P => ribose-5P (M00007)
Proline biosynthesis, glutamate => proline (M00015)
Lysine biosynthesis, succinyl-DAP pathway, aspartate => lysine (M00016)
Methionine biosynthesis, aspartate => homoserine => methionine (M00017)
Threonine biosynthesis, aspartate => homoserine => threonine (M00018)
Isoleucine biosynthesis, threonine => 2-oxobutanoate => isoleucine (M00570)
Leucine biosynthesis, 2-oxoisovalerate => 2-oxoisocaproate (M00432)
Arginine biosynthesis, ornithine => arginine (M00844)
